pyrimidine deoxyribonucleotides de novo biosynthesis I in an organism or community that the file does not name
Subsystem of filtered-Reactions.tbl (DriesClose/Validation-PaRMMoSaHN), a genome-scale metabolic model of an organism or community that the file does not name. It holds 32 reactions and 5 genes.

reaction | equation | compartment | EC | gene rule | PMID
NAD+ phosphohydrolase | H2O + NAD => 2 H+ + AMP + Nicotinamide ribonucleotide | cytosol | 3.6.1.23, 3.6.1.9, 3.6.1.19 | NOEMGP_07275 or NOEMGP_09805 | -
ATP:2'-deoxy-5-hydroxymethylcytidine-5'-diphosphate phosphotransferase | ATP + 2'-Deoxy-5-hydroxymethylcytidine-5'-diphosphate <=> ADP + 2'-Deoxy-5-hydroxymethylcytidine-5'-triphosphate | cytosol | 2.7.4.6 | NOEMGP_16245 | -
ATP:UDP phosphotransferase | ATP + UDP <=> ADP + UTP | cytosol | 2.7.4.6 | NOEMGP_16245 | -
Uridine triphosphate pyrophosphohydrolase | H2O + UTP => 2 H+ + PPi + UMP | cytosol | 3.6.1.23, 3.6.1.9, 3.6.1.19 | NOEMGP_07275 or NOEMGP_09805 | -
FAD nucleotidohydrolase | H2O + FAD => 2 H+ + AMP + FMN | cytosol | 3.6.1.23, 3.6.1.9, 3.6.1.19 | NOEMGP_07275 or NOEMGP_09805 | -
UDP-glucose glucophosphohydrolase | H2O + UDP-glucose => 2 H+ + UMP + Glucose-1-phosphate | cytosol | 3.6.1.23, 3.6.1.9, 3.6.1.19 | NOEMGP_07275 or NOEMGP_09805 | -
ATP:GDP phosphotransferase | ATP + GDP <=> ADP + GTP | cytosol | 2.7.4.6 | NOEMGP_16245 | -
ATP:nucleoside-diphosphate phosphotransferase | ATP + NDP <=> ADP + NTP | cytosol | 2.7.4.6 | NOEMGP_16245 | -
GTP diphosphohydrolase (diphosphate-forming) | H2O + GTP => 2 H+ + PPi + GMP | cytosol | 3.6.1.23, 3.6.1.9, 3.6.1.19 | NOEMGP_07275 or NOEMGP_09805 | -
3'-phosphoadenylyl-sulfate sulfohydrolase | H2O + 3-phosphoadenylylsulfate => 2 H+ + Adenosine 3-5-bisphosphate + Sulfate | cytosol | 3.6.1.23, 3.6.1.9, 3.6.1.19 | NOEMGP_07275 or NOEMGP_09805 | -
ATP:CDP phosphotransferase | ATP + CDP <=> ADP + CTP | cytosol | 2.7.4.6 | NOEMGP_16245 | -
ATP:IDP phosphotransferase | ATP + IDP <=> ADP + ITP | cytosol | 2.7.4.6 | NOEMGP_16245 | -
Inosine 5'-triphosphate pyrophosphohydrolase | H2O + ITP => 2 H+ + PPi + IMP | cytosol | 3.6.1.23, 3.6.1.9, 3.6.1.19 | NOEMGP_07275 or NOEMGP_09805 | -
ATP:dTDP phosphotransferase | ATP + dTDP <=> ADP + TTP | cytosol | 2.7.4.6 | NOEMGP_16245 | -
XTP pyrophosphohydrolase | H2O + XTP => 2 H+ + PPi + XMP | cytosol | 3.6.1.23, 3.6.1.9, 3.6.1.19 | NOEMGP_07275 or NOEMGP_09805 | -
Deamino-NAD+ nucleotidohydrolase | H2O + Deamido-NAD => 2 H+ + AMP + Nicotinate ribonucleotide | cytosol | 3.6.1.23, 3.6.1.9, 3.6.1.19 | NOEMGP_07275 or NOEMGP_09805 | -
Dephospho-CoA nucleotidohydrolase | H2O + Dephospho-CoA => 2 H+ + AMP + Phosphopantetheine | cytosol | 3.6.1.23, 3.6.1.9, 3.6.1.19 | NOEMGP_07275 or NOEMGP_09805 | -
ATP:dIDP phosphotransferase | ATP + dIDP <=> ADP + dITP | cytosol | 2.7.4.6 | NOEMGP_16245 | -
2'-Deoxyinosine-5'-triphosphate pyrophosphohydrolase | H2O + dITP => 2 H+ + PPi + dIMP | cytosol | 3.6.1.23, 3.6.1.9, 3.6.1.19 | NOEMGP_07275 or NOEMGP_09805 | -
Dinucleotide nucleotidohydrolase | H2O + Dinucleotide => 2 Mononucleotide | cytosol | 3.6.1.23, 3.6.1.9, 3.6.1.19 | NOEMGP_07275 or NOEMGP_09805 | -
inosine triphosphate pyrophosphatase | H2O + 6-Thioinosine-5'-triphosphate => H+ + PPi + 6-Thioinosine 5'-monophosphate | cytosol | 3.6.1.23, 3.6.1.9, 3.6.1.19 | NOEMGP_07275 or NOEMGP_09805 | -
ATP:dADP phosphotransferase | ATP + dADP <=> ADP + dATP | cytosol | 2.7.4.6 | NOEMGP_16245 | -
2'-Deoxyguanosine 5'-triphosphate diphosphohydrolase | H2O + dGTP => 2 H+ + PPi + dGMP | cytosol | 3.6.1.23, 3.6.1.9, 3.6.1.19 | NOEMGP_07275 or NOEMGP_09805 | -
ATP:dGDP phosphotransferase | ATP + dGDP <=> ADP + dGTP | cytosol | 2.7.4.6 | NOEMGP_16245 | -
dUTP nucleotidohydrolase | H2O + dUTP => 2 H+ + PPi + dUMP | cytosol | 3.6.1.23, 3.6.1.9, 3.6.1.19 | NOEMGP_07275 or NOEMGP_09805 | -
ATP:dCDP phosphotransferase | ATP + dCDP <=> ADP + dCTP | cytosol | 2.7.4.6 | NOEMGP_16245 | -
ATP:dUDP phosphotransferase | ATP + dUDP <=> ADP + dUTP | cytosol | 2.7.4.6 | NOEMGP_16245 | -
2'-Deoxyadenosine 5'-diphosphate:oxidized-thioredoxin 2'-oxidoreductase | ADP + trdrd => H2O + dADP + trdox | cytosol | 1.17.4.1 | NOEMGP_02155 and NOEMGP_02160 | -
2'-Deoxyribonucleoside diphosphate:oxidized-thioredoxin 2'-oxidoreductase | H2O + trdox + 2'-Deoxyribonucleoside diphosphate <=> trdrd + Ribonucleoside diphosphate | cytosol | 1.17.4.1 | NOEMGP_02155 and NOEMGP_02160 | -
2'-Deoxyguanosine 5'-diphosphate:oxidized-thioredoxin 2'-oxidoreductase | GDP + trdrd => H2O + dGDP + trdox | cytosol | 1.17.4.1 | NOEMGP_02155 and NOEMGP_02160 | -
2'-Deoxyuridine 5'-diphosphate:oxidized-thioredoxin 2'-oxidoreductase | UDP + trdrd => H2O + dUDP + trdox | cytosol | 1.17.4.1 | NOEMGP_02155 and NOEMGP_02160 | -
2'-Deoxycytidine diphosphate:oxidized-thioredoxin 2'-oxidoreductase | CDP + trdrd => H2O + dCDP + trdox | cytosol | 1.17.4.1 | NOEMGP_02155 and NOEMGP_02160 | -